Phenylalanine metabolism in Bacillus cereus HuB1 1
Subsystem of AGORA2 Bacillus cereus HuB1 1, a genome-scale metabolic model of Bacillus cereus HuB1 1, version 2.01. It holds 17 reactions and 41 genes.

1. 3-deoxy-D-arabino-heptulosonate 7-phosphate synthetase (DDPA), EC 4.1.2.15
   D-Erythrose 4-phosphate + H2O + Phosphoenolpyruvate → 2-Dehydro-3-deoxy-D-arabino-heptonate 7-phosphate + phosphate  (cytosol)
   Genes: unknown gene and (IGE_RS05325 or IGE_RS27745 or IGE_RS05320 or IGE_RS13540) and unknown gene

2. 3-dehydroquinate synthase (DHQS), EC 4.2.3.4
   2-Dehydro-3-deoxy-D-arabino-heptonate 7-phosphate → 3-Dehydroquinate + phosphate  (cytosol)
   Genes: WP_000526809.1 or IGE_RS20395

3. 3-dehydroquinate dehydratase, irreversible (DHQTi), EC 4.2.1.10
   3-Dehydroquinate → 3-Dehydroshikimate + H2O  (cytosol)
   Genes: IGE_RS07640 or WP_000735140.1

4. 3-Dehydroshikimate hydro-lyase (DHSKDH), EC 4.2.1.118
   3-Dehydroshikimate → Protocatechuate + H2O  (cytosol)
   Genes: WP_000877683.1

5. shikimate dehydrogenase (SHK3Dr), EC 1.1.1.25
   3-Dehydroshikimate + H+ + NADPH ⇌ NADP+ + Shikimate  (cytosol)
   Genes: IGE_RS06975 or WP_000812071.1

6. shikimate kinase (SHKK), EC 2.7.1.71
   ATP + Shikimate → ADP + H+ + Shikimate 5-phosphate  (cytosol)
   Genes: 1053207.3.1486_1.peg

7. 3-phosphoshikimate 1-carboxyvinyltransferase (PSCVT), EC 2.5.1.19
   Phosphoenolpyruvate + Shikimate 5-phosphate ⇌ 5-O-(1-Carboxyvinyl)-3-phosphoshikimate + phosphate  (cytosol)
   Genes: 1053207.3.2738.peg

8. chorismate synthase (CHORS), EC 4.2.3.5
   5-O-(1-Carboxyvinyl)-3-phosphoshikimate → chorismate + phosphate  (cytosol)
   Genes: 1053207.3.2735_9.peg or 1053207.3.4160_9.peg

9. chorismate mutase (CHORM), EC 5.4.99.5
   chorismate → Prephenate  (cytosol)
   Genes: 1053207.3.1045_10.peg or 1053207.3.1046_10.peg or 1053207.3.1047_10.peg or 1053207.3.1048_10.peg or 1053207.3.2734_10.peg or 1053207.3.5654_10.peg

10. L-arogenate:2-oxoglutarate aminotransferase (LARGNAT), EC 2.6.1.57
   L-Arogenate + Oxaloacetate ⇌ L-aspartate + Prephenate  (cytosol)
   Genes: 1053207.3.1971_21.peg or 1053207.3.2643_21.peg or 1053207.3.2736_17_20.peg or 1053207.3.2736_17_20.peg or 1053207.3.2953_21.peg or 1053207.3.3024_21.peg or 1053207.3.3140_21.peg or 1053207.3.3168_21.peg or 1053207.3.3751_21.peg or 1053207.3.4131_16_21.peg or 1053207.3.4131_16_21.peg or 1053207.3.4158_17_20.peg or 1053207.3.4158_17_20.peg

11. prephenate dehydratase (PPNDH), EC 4.2.1.51
   H+ + Prephenate → CO2 + H2O + keto-phenylpyruvate  (cytosol)
   Genes: 1053207.3.1286_13.peg

12. D-Phenylalanine:2-oxoglutarate aminotransferase (PHEAT)
   2-Oxoglutarate + D-Phenylalanine ⇌ D-Glutamate + keto-phenylpyruvate  (cytosol)
   Genes: WP_000648384.1 or WP_000312915.1

13. Phenylalanine Transaminase (PHETA1), EC 2.6.1.1, 2.6.1.42, 2.6.1.5, 2.6.1.57, 2.6.1.58, 2.6.1.9
   2-Oxoglutarate + L-phenylalanine ⇌ L-glutamate + keto-phenylpyruvate  (cytosol)
   Genes: 1053207.3.1971_21.peg or 1053207.3.2643_21.peg or 1053207.3.2736_17_20.peg or 1053207.3.2736_17_20.peg or 1053207.3.2953_21.peg or 1053207.3.3024_21.peg or 1053207.3.3140_21.peg or 1053207.3.3168_21.peg or 1053207.3.3751_21.peg or 1053207.3.4131_16_21.peg or 1053207.3.4131_16_21.peg or 1053207.3.4158_17_20.peg or 1053207.3.4158_17_20.peg

14. Phenylpyruvate:Oxygen Oxidoreductase (Hydroxylating, Decarboxylating) (PPOR), EC 1.13.11.27
   O2 + keto-phenylpyruvate → 2-Hydroxyphenylacetate + CO2  (cytosol)
   Genes: (IGE_RS00225 or WP_000810920.1) or (WP_000810920.1 or IGE_RS00225)

15. 3,4-dihydroxy-L-phenylalanine:oxygen oxidoreductase (deaminating) (DHLPHEOR)
   2 L-dopa ⇌ 2 3-(4-hydroxyphenyl)pyruvate + 2 Ammonium  (cytosol)
   Genes: WP_000495269.1

16. HMR_6802, EC 2.1.1.-
   N-methyltyraminium + S-Adenosyl-L-methionine → Hordenine + S-Adenosyl-L-homocysteine + H+  (cytosol)
   Genes: WP_000444386.1 or IGE_RS21850

17. L-Phenylalanine ammonia-lyase (PhAL)
   L-phenylalanine ⇌ trans-Cinnamate + Ammonium  (cytosol)
   Genes: IGE_RS10325 or WP_000631871.1